One carbon pool by folate in Francisella tularensis subsp. holarctica
Subsystem of 119857.297 (emmamglass/PATHGENN), a genome-scale metabolic model of Francisella tularensis subsp. holarctica. It holds 12 reactions and 13 genes.
The model file names no subsystems; reactions are grouped by the subsystem or pathway that their identifiers have in BiGG, VMH, KEGG or MetaCyc, so a group may be only a fragment of its pathway.
Gene identifiers with a prefix, such as ftl:FTL_0477, appear to be sequence matches in KEGG and can belong to other species.

- 5-Formyltetrahydrofolate + H+ → 5-10-Methenyltetrahydrofolate + H2O in the cytosol. RXN-6321 (EC 2.1.2.10), encoded by ftl:FTL_0477 or bsed:DN745_17140.
- 10-Formyltetrahydrofolate + H+ ⇌ H2O + 5-10-Methenyltetrahydrofolate in the cytosol. Methenyltetrahydrofolate Cyclohydrolase (EC 3.5.4.9), encoded by ftl:FTL_0394 or fna:OOM_0403.
- NADPH + 5-10-Methenyltetrahydrofolate ⇌ NADP + 5-10-Methylenetetrahydrofolate in the cytosol. Methylenetetrahydrofolate Dehydrogenase (Nadp+) (EC 1.5.1.5), encoded by ftl:FTL_0394 or fna:OOM_0403.
- N-Formyl-GAR + 2 H+ + Tetrahydrofolate ⇌ GAR + H2O + 5-10-Methenyltetrahydrofolate in the cytosol. N2-Formyl-N1-(5-phospho-D-ribosyl)glycinamide formyltransferase (EC 2.1.2.2), encoded by ftl:FTL_0092 or ftl:FTL_0397.
- L-Methionyl-tRNA + 10-Formyltetrahydrofolate ⇌ N-Formylmethionyl-tRNA + H+ + Tetrahydrofolate in the cytosol. 10-Formyltetrahydrofolate:L-methionyl-tRNA N-formyltransferase (EC 2.1.2.9), encoded by ftl:FTL_1285 or bbgw:UT28_C0001G0808 or dbr:Deba_2768 or exm:U719_10860.
- Folate + 2 NADPH + 2 H+ ⇌ 2 NADP + Tetrahydrofolate in the cytosol. 5,6,7,8-Tetrahydrofolate:Nadp+ Oxidoreductase (EC 1.5.1.3), encoded by this:HZT40_08735 or ftl:FTL_0223.
- NADP + Tetrahydrofolate ⇌ NADPH + H+ + Dihydrofolate in the cytosol. 5,6,7,8-tetrahydrofolate:NADP+ oxidoreductase (EC 1.5.1.3), encoded by this:HZT40_08735 or ftl:FTL_0223.
- Dihydrofolate + NAD ⇌ NADH + H+ + Folate in the cytosol. Dihydrofolate:NAD+ oxidoreductase (EC 1.5.1.3), encoded by this:HZT40_08735 or ftl:FTL_0223.
- 2 NAD + Tetrahydrofolate ⇌ 2 NADH + 2 H+ + Folate in the cytosol. 5,6,7,8-Tetrahydrofolate:NAD+ oxidoreductase (EC 1.5.1.3), encoded by this:HZT40_08735 or ftl:FTL_0223.
- NADP + Dihydrofolate ⇌ NADPH + H+ + Folate in the cytosol. Dihydrofolate:NADP+ oxidoreductase (EC 1.5.1.3), encoded by this:HZT40_08735 or ftl:FTL_0223.
- NADH + H+ + Dihydrofolate ⇌ NAD + Tetrahydrofolate in the cytosol. 5,6,7,8-Tetrahydrofolate:NAD+ oxidoreductase (EC 1.5.1.3), encoded by this:HZT40_08735 or ftl:FTL_0223.
- ATP + 5-Formyltetrahydrofolate → ADP + Phosphate + 5-10-Methenyltetrahydrofolate in the cytosol. 5-Formyltetrahydrofolate Cyclo-Ligase (EC 6.3.3.2), encoded by ftu:FTT_1220.

Genes: this:HZT40_08735, ftl:FTL_0223, ftl:FTL_0477, bsed:DN745_17140, ftl:FTL_0394, fna:OOM_0403, ftl:FTL_0092, ftl:FTL_0397, ftl:FTL_1285, bbgw:UT28_C0001G0808, dbr:Deba_2768, exm:U719_10860, ftu:FTT_1220